Galactolipids metabolism in an organism or community that the file does not name
Subsystem of ModelinRefCondition_pre4 (SystemsBioinformatics/cbmpy), a genome-scale metabolic model of an organism or community that the file does not name. It holds 23 reactions.
The model file names no subsystems; reactions are grouped by the subsystem or pathway that their identifiers have in BiGG, VMH, KEGG or MetaCyc, so a group may be only a fragment of its pathway.

1. Phosphatidate phosphatase (n-C18_3)
   H2O + 1,2-dioctadec-6-9-12-trienoyl-sn-glycerol 3-phosphate -> Phosphate + 1,2-Diacyl-sn-glycerol (dioctadec-6-9-12-trienoyl, n-C18_3)  (cytosol)

2. UDPgalactose_1,2-diacylglycerol 3-beta-D-galactosyltransferase (n-C18_3)
   UDPgalactose + 1,2-Diacyl-sn-glycerol (dioctadec-6-9-12-trienoyl, n-C18_3) -> H+ + UDP + 1,2-Diacyl-3-beta-D-galactosyl-sn-glycerol (n-C18_3)  (cytosol)

3. digalactosyldiacylglycerol synthase (n-C18_3)
   UDPgalactose + 1,2-Diacyl-3-beta-D-galactosyl-sn-glycerol (n-C18_3) -> UDP + Digalactosyl-diacylglycerol(n-C18_3)  (cytosol)

4. Phosphatidate phosphatase (n-C18_1)
   H2O + 1,2-dioctadec-9-enoyl-sn-glycerol 3-phosphate -> Phosphate + 1,2-Diacyl-sn-glycerol (dioctadec-9-enoyl, n-C18_1)  (cytosol)

5. UDPgalactose_1,2-diacylglycerol 3-beta-D-galactosyltransferase (n-C18_1)
   UDPgalactose + 1,2-Diacyl-sn-glycerol (dioctadec-9-enoyl, n-C18_1) -> H+ + UDP + 1,2-Diacyl-3-beta-D-galactosyl-sn-glycerol (n-C18_1)  (cytosol)

6. digalactosyldiacylglycerol synthase (n-C18_1)
   UDPgalactose + 1,2-Diacyl-3-beta-D-galactosyl-sn-glycerol (n-C18_1) -> UDP + Digalactosyl-diacylglycerol(n-C18_1)  (cytosol)

7. Phosphatidate phosphatase (n-C18_4)
   H2O + 1,2-dioctadec-6-9-12-15-tetraenoyl-sn-glycerol 3-phosphate -> Phosphate + 1,2-Diacyl-sn-glycerol (dioctadec-6-9-12-15-tetraenoyl, n-C18_4)  (cytosol)

8. UDPgalactose_1,2-diacylglycerol 3-beta-D-galactosyltransferase (n-C18_4)
   UDPgalactose + 1,2-Diacyl-sn-glycerol (dioctadec-6-9-12-15-tetraenoyl, n-C18_4) -> H+ + UDP + 1,2-Diacyl-3-beta-D-galactosyl-sn-glycerol (n-C18_4)  (cytosol)

9. digalactosyldiacylglycerol synthase (n-C18_4)
   UDPgalactose + 1,2-Diacyl-3-beta-D-galactosyl-sn-glycerol (n-C18_4) -> UDP + Digalactosyl-diacylglycerol(n-C18_4)  (cytosol)

10. Phosphatidate phosphatase (n-C18_2)
   H2O + 1,2-dioctadec-9-12-dienoyl-sn-glycerol 3-phosphate -> Phosphate + 1,2-Diacyl-sn-glycerol (dioctadec-9-12-dienoyl, n-C18_2)  (cytosol)

11. UDPgalactose_1,2-diacylglycerol 3-beta-D-galactosyltransferase (n-C18_2)
   UDPgalactose + 1,2-Diacyl-sn-glycerol (dioctadec-9-12-dienoyl, n-C18_2) -> H+ + UDP + 1,2-Diacyl-3-beta-D-galactosyl-sn-glycerol (n-C18_2)  (cytosol)

12. digalactosyldiacylglycerol synthase (n-C18_2)
   UDPgalactose + 1,2-Diacyl-3-beta-D-galactosyl-sn-glycerol (n-C18_2) -> UDP + Digalactosyl-diacylglycerol(n-C18_2)  (cytosol)

13. UDPgalactose_1,2-diacylglycerol 3-beta-D-galactosyltransferase (n-C16_0)
   UDPgalactose + 1,2-Diacyl-sn-glycerol (dihexadecanoyl, n-C16_0) -> H+ + 1,2-Diacyl-3-beta-D-galactosyl-sn-glycerol (n-C16) + UDP  (cytosol)

14. digalactosyldiacylglycerol synthase (n-C16_0)
   UDPgalactose + 1,2-Diacyl-3-beta-D-galactosyl-sn-glycerol (n-C16) -> Digalactosyl-diacylglycerol(n-C16) + UDP  (cytosol)

15. UDPgalactose_1,2-diacylglycerol 3-beta-D-galactosyltransferase (n-C16_1)
   UDPgalactose + 1,2-Diacyl-sn-glycerol (dihexadec-9-enoyl, n-C16_1) -> H+ + UDP + 1,2-Diacyl-3-beta-D-galactosyl-sn-glycerol (n-C16_1)  (cytosol)

16. digalactosyldiacylglycerol synthase (n-C16_1)
   UDPgalactose + 1,2-Diacyl-3-beta-D-galactosyl-sn-glycerol (n-C16_1) -> UDP + Digalactosyl-diacylglycerol(n-C16_1)  (cytosol)

17. UDPgalactose_1,2-diacylglycerol 3-beta-D-galactosyltransferase (n-C18_1)
   UDPgalactose + 1,2-Diacyl-sn-glycerol (dioctadec-11-enoyl, n-C18_1) -> H+ + UDP + 1,2-Diacyl-3-beta-D-galactosyl-sn-glycerol (n-C18_1)  (cytosol)

18. digalactosyldiacylglycerol synthase (n-C18_1)
   UDPgalactose + 1,2-Diacyl-3-beta-D-galactosyl-sn-glycerol (n-C18_1) -> UDP + Digalactosyl-diacylglycerol(n-C18_1)  (cytosol)

19. UDPgalactose_1,2-diacylglycerol 3-beta-D-galactosyltransferase (n-C18_0)
   UDPgalactose + 1,2-Diacyl-sn-glycerol (dioctadecanoyl, n-C18_0) -> H+ + UDP + 1,2-Diacyl-3-beta-D-galactosyl-sn-glycerol (n-C18_0)  (cytosol)

20. digalactosyldiacylglycerol synthase (n-C18_0)
   UDPgalactose + 1,2-Diacyl-3-beta-D-galactosyl-sn-glycerol (n-C18_0) -> UDP + Digalactosyl-diacylglycerol(n-C18_0)  (cytosol)

21. Phosphatidate phosphatase (n-C18_3)
   H2O + 1,2-dioctadec-9-12-15-trienoyl-sn-glycerol 3-phosphate -> Phosphate + 1,2-Diacyl-sn-glycerol (dioctadec-9-12-15-trienoyl, n-C18_3)  (cytosol)

22. UDPgalactose_1,2-diacylglycerol 3-beta-D-galactosyltransferase (n-C18_3)
   UDPgalactose + 1,2-Diacyl-sn-glycerol (dioctadec-9-12-15-trienoyl, n-C18_3) -> H+ + UDP + 1,2-Diacyl-3-beta-D-galactosyl-sn-glycerol (n-C18_3)  (cytosol)

23. digalactosyldiacylglycerol synthase (n-C18_3)
   UDPgalactose + 1,2-Diacyl-3-beta-D-galactosyl-sn-glycerol (n-C18_3) -> UDP + Digalactosyl-diacylglycerol(n-C18_3)  (cytosol)